AGORA2 Streptococcus pneumoniae BS457: Ubiquinone and other terpenoid-quinone biosynthesis
Organism: Streptococcus pneumoniae BS457
21 reactions and 1 gene.

reaction | equation | compartment | EC | gene rule | PMID
oxidoreductase | 2-Octaprenyl-3-methyl-6-methoxy-1,4-benzoquinone + Nicotinamide adenine dinucleotide phosphate - reduced + O2 => Water + Nicotinamide adenine dinucleotide phosphate + 2-Octaprenyl-3-methyl-5-hydroxy-6-methoxy-1,4-benzoquinone | cytosol | 1.14.13.- | - | -
3-demethylubiquinone-9 3-o-methyltransferase | S-Adenosyl-L-methionine + 2-Octaprenyl-3-methyl-5-hydroxy-6-methoxy-1,4-benzoquinone <=> S-Adenosyl-L-homocysteine + Ubiquinone-8 | cytosol | 2.1.1.64 | - | -
S-adenosylmethione:2-demthylmenaquinone methyltransferase (menaquinone 7), reversed | S-Adenosyl-L-homocysteine + proton + Menaquinone 7 => 2-Demethylmenaquinone 7 + S-Adenosyl-L-methionine | cytosol | 2.1.1.163 | - | -
1,4-dihydroxy-2-naphthoate polyprenyltransferase | 2-Demethylmenaquinone 7 + Carbon dioxide + Nicotinamide adenine dinucleotide - reduced + Diphosphate => 1,4-Dihydroxy-2-naphthoate + all-trans-Heptaprenyl diphosphate + Nicotinamide adenine dinucleotide | cytosol | 2.5.1.74 | - | -
1,4-dihydroxy-2-naphthoate octaprenyltransferase | 1,4-Dihydroxy-2-naphthoate + proton + all-trans-Octaprenyl diphosphate => 2-Demethylmenaquinol 8 + Carbon dioxide + Diphosphate | cytosol | 2.5.1.74 | - | -
S-adenosylmethione:2-demthylmenaquinone methyltransferase (menaquinone 8) | 2-Demethylmenaquinone 8 + S-Adenosyl-L-methionine <=> S-Adenosyl-L-homocysteine + proton + Menaquinone 8 | cytosol | - | 512768.4.1044.peg | -
3-Dimethylubiquinonol 3-methyltransferase | 2-Octaprenyl-3-methyl-5-hydroxy-6-methoxy-1,4-benzoquinol + S-Adenosyl-L-methionine => S-Adenosyl-L-homocysteine + proton + Ubiquinol-8 | cytosol | 2.1.1.64 | - | -
2-octaprenyl-6-hydroxyphenol methylase | 2-Octaprenyl-6-hydroxyphenol + S-Adenosyl-L-methionine => 2-Octaprenyl-6-methoxyphenol + S-Adenosyl-L-homocysteine + proton | cytosol | 2.1.1.222, 2.1.1.64 | - | -
2-octaprenyl-6-methoxyphenol hydroxylase | 2-Octaprenyl-6-methoxyphenol + O2 => 2-Octaprenyl-6-methoxy-1,4-benzoquinone + Water | cytosol | 1.14.13.- | - | -
2-octaprenyl-6-methoxyphenol hydroxylase (anaerobic) | 2-Octaprenyl-6-methoxyphenol + 2 ATP + 3 Water + Nicotinamide adenine dinucleotide => 2-Octaprenyl-6-methoxy-1,4-benzoquinol + 2 ADP + 3 proton + Nicotinamide adenine dinucleotide - reduced + 2 hydrogenphosphate | cytosol | 1.14.13.- | - | -
2-Octaprenyl-6-methoxy-benzoquinol methylase | 2-Octaprenyl-6-methoxy-1,4-benzoquinol + S-Adenosyl-L-methionine => 2-Octaprenyl-3-methyl-6-methoxy- 1,4-benzoquinol + S-Adenosyl-L-homocysteine + proton | cytosol | 2.1.1.201 | - | -
2-Octaprenyl-3-methyl-6-methoxy-1,4-benzoquinol hydroxylase (anaerobic) | 2-Octaprenyl-3-methyl-6-methoxy- 1,4-benzoquinol + 2 ATP + 3 Water + Nicotinamide adenine dinucleotide => 2-Octaprenyl-3-methyl-5-hydroxy-6-methoxy-1,4-benzoquinol + 2 ADP + 3 proton + Nicotinamide adenine dinucleotide - reduced + 2 hydrogenphosphate | cytosol | 1.14.13.- | - | -
Chorismate pyruvate lyase | chorismate => 4-hydroxybenzoate + Pyruvate | cytosol | 4.1.3.40 | - | -
Hydroxybenzoate octaprenyltransferase | 4-hydroxybenzoate + all-trans-Octaprenyl diphosphate => 3-Octaprenyl-4-hydroxybenzoate + Diphosphate | cytosol | 2.5.1.39 | - | -
Octaprenyl-hydroxybenzoate decarboxylase | 3-Octaprenyl-4-hydroxybenzoate + proton => 2-Octaprenylphenol + Carbon dioxide | cytosol | 4.1.1.- | - | -
2-Octaprenylphenol hydroxylase (anaerobic) | 2-Octaprenylphenol + 2 ATP + 3 Water + Nicotinamide adenine dinucleotide => 2-Octaprenyl-6-hydroxyphenol + 2 ADP + 3 proton + Nicotinamide adenine dinucleotide - reduced + 2 hydrogenphosphate | cytosol | - | - | -
2 succinyl 6 hydroxy 2 4 cyclohexadiene 1 carboxylate synthase | 2-Oxoglutarate + proton + Isochorismate <=> 2-Succinyl-6-hydroxy-2,4-cyclohexadiene-1-carboxylate + Carbon dioxide + Pyruvate | cytosol | 4.2.99.20, 2.2.1.9 | - | -
O-succinylbenzoate-CoA synthase | 2-Succinyl-6-hydroxy-2,4-cyclohexadiene-1-carboxylate => Water + o-Succinylbenzoate | cytosol | 4.2.1.- | - | -
o-succinylbenzoate-CoA ligase | ATP + Coenzyme A + o-Succinylbenzoate => AMP + Diphosphate + O-Succinylbenzoyl-CoA | cytosol | 6.2.1.26 | - | -
naphthoate synthase | O-Succinylbenzoyl-CoA => Coenzyme A + 1,4-Dihydroxy-2-naphthoate | cytosol | 4.1.3.36 | - | -
isochorismate synthase | chorismate <=> Isochorismate | cytosol | 5.4.99.6 | - | -